Pathway: Carbon metabolism - Aeromonas sp. ASNIH3
KEGG pathway aea01200
Organism: Aeromonas sp. ASNIH3 (Prokaryotes > Bacteria > other Gammaproteobacteria > Aeromonas)
Genes are placed on KEGG's reference pathway by orthology. The organism may not use every step.
Class: Pathway map

Carbon metabolism is the most basic aspect of life. This map presents an overall view of central carbon metabolism, where the number of carbons is shown for each compound denoted by a circle, excluding a cofactor (CoA, CoM, THF, or THMPT) that is replaced by an asterisk. The map contains carbon utilization pathways of glycolysis (map00010), pentose phosphate pathway (map00030), and citrate cycle (map00020), and six known carbon fixation pathways (map00710 and map00720) as well as some pathways of methane metabolism (map00680). The six carbon fixation pathways are: (1) reductive pentose phosphate cycle (Calvin cycle) in plants and cyanobacteria that perform oxygenic photosynthesis, (2) reductive citrate cycle in photosynthetic green sulfur bacteria and some chemolithoautotrophs, (3) 3-hydroxypropionate bi-cycle in photosynthetic green nonsulfur bacteria, two variants of 4-hydroxybutyrate pathways in Crenarchaeota called (4) hydroxypropionate-hydroxybutyrate cycle and (5) dicarboxylate-hydroxybutyrate cycle, and (6) reductive acetyl-CoA pathway in methanogenic bacteria.

## Glycolysis (Embden-Meyerhof pathway), glucose => pyruvate (module M00001, complete in this genome)
1. alpha-D-Glucose => alpha-D-Glucose 6-phosphate. ATP + alpha-D-Glucose <=> ADP + alpha-D-Glucose 6-phosphate (R01786, EC 2.7.1.2). Catalysed by glucokinase: C2U39_14490. Alternatively: Polyphosphate + alpha-D-Glucose <=> Polyphosphate + alpha-D-Glucose 6-phosphate (R02189, EC 2.7.1.63). Catalysed by polyphosphate glucokinase: C2U39_17880.
2. alpha-D-Glucose 6-phosphate <=> D-Fructose 6-phosphate (R13199, EC 5.3.1.9). Catalysed by glucose-6-phosphate isomerase: C2U39_21110.
3. D-Fructose 6-phosphate => D-Fructose 1,6-bisphosphate. ATP + D-Fructose 6-phosphate <=> ADP + D-Fructose 1,6-bisphosphate (R00756, EC 2.7.1.11). Catalysed by 6-phosphofructokinase 1: pfkA (C2U39_11755).
4. D-Fructose 1,6-bisphosphate <=> Glycerone phosphate + D-Glyceraldehyde 3-phosphate (R01068, EC 4.1.2.13). Catalysed by fructose-bisphosphate aldolase, class II: C2U39_03575.
5. Glycerone phosphate <=> D-Glyceraldehyde 3-phosphate. D-Glyceraldehyde 3-phosphate <=> Glycerone phosphate (R01015, EC 5.3.1.1). Catalysed by triosephosphate isomerase (TIM): C2U39_05315, C2U39_11750.
6. D-Glyceraldehyde 3-phosphate <=> 3-Phospho-D-glyceroyl phosphate. D-Glyceraldehyde 3-phosphate + Orthophosphate + NAD+ <=> 3-Phospho-D-glyceroyl phosphate + NADH + H+ (R01061, EC 1.2.1.12). Catalysed by glyceraldehyde 3-phosphate dehydrogenase (phosphorylating): C2U39_05055, gap (C2U39_18515).
7. 3-Phospho-D-glyceroyl phosphate <=> 3-Phospho-D-glycerate. ATP + 3-Phospho-D-glycerate <=> ADP + 3-Phospho-D-glyceroyl phosphate (R01512, EC 2.7.2.3). Catalysed by phosphoglycerate kinase: pgk (C2U39_03570).
8. 3-Phospho-D-glycerate <=> 2-Phospho-D-glycerate. 2-Phospho-D-glycerate <=> 3-Phospho-D-glycerate (R01518, EC 5.4.2.12). Catalysed by 2,3-bisphosphoglycerate-independent phosphoglycerate mutase: C2U39_00705.
9. 2-Phospho-D-glycerate <=> Phosphoenolpyruvate. 2-Phospho-D-glycerate <=> Phosphoenolpyruvate + H2O (R00658, EC 4.2.1.11). Catalysed by enolase 1/2/3: C2U39_03725.
10. Phosphoenolpyruvate => Pyruvate. ATP + Pyruvate <=> ADP + Phosphoenolpyruvate (R00200, EC 2.7.1.40). Catalysed by pyruvate kinase: pyk (C2U39_14500), C2U39_15115.

## Citrate cycle (TCA cycle, Krebs cycle) (module M00009, complete in this genome)
1. Acetyl-CoA + Oxaloacetate <=> Citrate. Citrate + CoA <=> Acetyl-CoA + H2O + Oxaloacetate (R00351, EC 2.3.3.1, 2.3.3.5). Catalysed by citrate synthase: gltA (C2U39_09360); 2-methylcitrate synthase: C2U39_13115.
2. Citrate => Isocitrate. Citrate <=> cis-Aconitate + H2O (R01325, EC 4.2.1.3). Catalysed by aconitate hydratase 2 / 2-methylisocitrate dehydratase: acnB (C2U39_02775). Then: Isocitrate <=> cis-Aconitate + H2O (R01900, EC 4.2.1.3). Catalysed by aconitate hydratase 2 / 2-methylisocitrate dehydratase: acnB. Alternatively: Citrate <=> Isocitrate (R01324, EC 4.2.1.3). Catalysed by aconitate hydratase 2 / 2-methylisocitrate dehydratase: acnB.
3. Isocitrate => 2-Oxoglutarate. Isocitrate + NADP+ <=> Oxalosuccinate + NADPH + H+ (R01899, EC 1.1.1.42). Catalysed by isocitrate dehydrogenase: C2U39_15050. Then: Oxalosuccinate <=> 2-Oxoglutarate + CO2 (R00268, EC 1.1.1.42). Catalysed by isocitrate dehydrogenase: C2U39_15050. Alternatively: Isocitrate + NADP+ <=> 2-Oxoglutarate + CO2 + NADPH + H+ (R00267, EC 1.1.1.42). Catalysed by isocitrate dehydrogenase: C2U39_15050. Alternatively: Isocitrate + NAD+ <=> 2-Oxoglutarate + CO2 + NADH + H+ (R00709, EC 1.1.1.41). Catalysed by isocitrate dehydrogenase (NAD+): C2U39_16700.
4. 2-Oxoglutarate + Enzyme N6-(lipoyl)lysine => [Dihydrolipoyllysine-residue succinyltransferase] S-succinyldihydrolipoyllysine. 2-Oxoglutarate + Thiamin diphosphate <=> 3-Carboxy-1-hydroxypropyl-ThPP + CO2 (R00621, EC 1.2.4.2). Catalysed by 2-oxoglutarate dehydrogenase E1 component: C2U39_09385. Then: 3-Carboxy-1-hydroxypropyl-ThPP + Enzyme N6-(lipoyl)lysine <=> [Dihydrolipoyllysine-residue succinyltransferase] S-succinyldihydrolipoyllysine + Thiamin diphosphate (R03316, EC 1.2.4.2). Catalysed by 2-oxoglutarate dehydrogenase E1 component: C2U39_09385. Alternatively: 2-Oxoglutarate + Enzyme N6-(lipoyl)lysine <=> [Dihydrolipoyllysine-residue succinyltransferase] S-succinyldihydrolipoyllysine + CO2 (R01700, EC 1.2.4.2). Catalysed by 2-oxoglutarate dehydrogenase E1 component: C2U39_09385.
5. [Dihydrolipoyllysine-residue succinyltransferase] S-succinyldihydrolipoyllysine => Succinyl-CoA + Enzyme N6-(dihydrolipoyl)lysine. Succinyl-CoA + Enzyme N6-(dihydrolipoyl)lysine <=> CoA + [Dihydrolipoyllysine-residue succinyltransferase] S-succinyldihydrolipoyllysine (R02570, EC 2.3.1.61). Catalysed by 2-oxoglutarate dehydrogenase E2 component (dihydrolipoamide succinyltransferase): C2U39_09390.
6. Enzyme N6-(dihydrolipoyl)lysine => Enzyme N6-(lipoyl)lysine. Enzyme N6-(dihydrolipoyl)lysine + NAD+ <=> Enzyme N6-(lipoyl)lysine + NADH + H+ (R07618, EC 1.8.1.4). Catalysed by dihydrolipoyl dehydrogenase: lpdA (C2U39_02750).
7. Succinyl-CoA <=> Succinate. ATP + Succinate + CoA <=> ADP + Orthophosphate + Succinyl-CoA (R00405, EC 6.2.1.5). Catalysed by succinyl-CoA synthetase alpha subunit: C2U39_09400; succinyl-CoA synthetase beta subunit: C2U39_09395.
8. Succinate <=> Fumarate. Quinone + Succinate <=> Hydroquinone + Fumarate (R02164, EC 1.3.5.1). Catalysed by succinate dehydrogenase flavoprotein subunit: C2U39_09375; succinate dehydrogenase iron-sulfur subunit: sdhB (C2U39_09380); succinate dehydrogenase cytochrome b subunit: C2U39_09365; succinate dehydrogenase membrane anchor subunit: sdhD (C2U39_09370); succinate dehydrogenase flavoprotein subunit: C2U39_05730; succinate dehydrogenase iron-sulfur subunit: C2U39_05725; succinate dehydrogenase subunit C: C2U39_05720; succinate dehydrogenase subunit D: C2U39_05715.
9. Fumarate <=> (S)-Malate. (S)-Malate <=> Fumarate + H2O (R01082, EC 4.2.1.2). Catalysed by fumarate hydratase, class I: C2U39_11995; fumarate hydratase, class II: fumC (C2U39_17485).
10. (S)-Malate <=> Oxaloacetate. (S)-Malate + NAD+ <=> Oxaloacetate + NADH + H+ (R00342, EC 1.1.1.37). Catalysed by malate dehydrogenase: C2U39_19290.

## Methylcitrate cycle (module M00982, complete in this genome)
1. Oxaloacetate + Propanoyl-CoA <=> 2-Methylcitrate. 2-Methylcitrate + CoA <=> Propanoyl-CoA + Oxaloacetate + H2O (R00931, EC 2.3.3.5). Catalysed by 2-methylcitrate synthase: C2U39_13115.
2. 2-Methylcitrate => 2-Methyl-trans-aconitate. 2-Methylcitrate <=> 2-Methyl-trans-aconitate + H2O (R11263, EC 4.2.1.117). Catalysed by 2-methylcitrate dehydratase (2-methyl-trans-aconitate forming): acnD (C2U39_13120).
3. 2-Methyl-trans-aconitate <=> (Z)-But-2-ene-1,2,3-tricarboxylate (R11264, EC 5.3.3.-). Catalysed by 2-methylaconitate isomerase: prpF (C2U39_13125).
4. (Z)-But-2-ene-1,2,3-tricarboxylate <=> (2S,3R)-3-Hydroxybutane-1,2,3-tricarboxylate. (2S,3R)-3-Hydroxybutane-1,2,3-tricarboxylate <=> (Z)-But-2-ene-1,2,3-tricarboxylate + H2O (R04425, EC 4.2.1.99). Catalysed by aconitate hydratase 2 / 2-methylisocitrate dehydratase: acnB.
5. (2S,3R)-3-Hydroxybutane-1,2,3-tricarboxylate <=> Succinate. (2S,3R)-3-Hydroxybutane-1,2,3-tricarboxylate <=> Pyruvate + Succinate (R00409, EC 4.1.3.30). Catalysed by isocitrate/methylisocitrate lyase: C2U39_14130; methylisocitrate lyase: C2U39_13110.
6. Succinate <=> Fumarate. Reaction R02164 (C2U39_09375, sdhB, C2U39_09365, sdhD, C2U39_05730, C2U39_05725, C2U39_05720, C2U39_05715), as in step 8 of module M00009.
7. Fumarate <=> (S)-Malate. Reaction R01082 (C2U39_11995, fumC), as in step 9 of module M00009.
8. (S)-Malate <=> Oxaloacetate. Reaction R00342 (C2U39_19290), as in step 10 of module M00009.

## Pentose phosphate pathway, non-oxidative phase, fructose-6P => ribose-5P (module M00007, complete in this genome)
1. D-Fructose 6-phosphate + D-Glyceraldehyde 3-phosphate <=> D-Erythrose 4-phosphate + D-Xylulose 5-phosphate (R01067, EC 2.2.1.1). Catalysed by transketolase: tkt (C2U39_06300).
2. D-Erythrose 4-phosphate + D-Fructose 6-phosphate <=> Sedoheptulose 7-phosphate + D-Glyceraldehyde 3-phosphate. Sedoheptulose 7-phosphate + D-Glyceraldehyde 3-phosphate <=> D-Erythrose 4-phosphate + D-Fructose 6-phosphate (R08575, EC 2.2.1.2). Catalysed by transaldolase: tal (C2U39_06235).
3. Sedoheptulose 7-phosphate + D-Glyceraldehyde 3-phosphate <=> D-Ribose 5-phosphate + D-Xylulose 5-phosphate (R01641, EC 2.2.1.1). Catalysed by transketolase: tkt.
4. D-Xylulose 5-phosphate <=> D-Ribulose 5-phosphate. D-Ribulose 5-phosphate <=> D-Xylulose 5-phosphate (R01529, EC 5.1.3.1). Catalysed by ribulose-phosphate 3-epimerase: C2U39_05860.
5. D-Ribulose 5-phosphate <=> D-Ribose 5-phosphate. Reaction R01056. No gene is listed for this step.

## Glycine cleavage system (module M00621, complete in this genome)
1. Glycine + Lipoylprotein <=> [Protein]-S8-aminomethyldihydrolipoyllysine + CO2 (R03425, EC 1.4.4.2). Catalysed by glycine cleavage system P protein (glycine dehydrogenase): C2U39_12800.
2. [Protein]-S8-aminomethyldihydrolipoyllysine + Tetrahydrofolate <=> Dihydrolipoylprotein + 5,10-Methylenetetrahydrofolate + Ammonia (R04125, EC 2.1.2.10). Catalysed by glycine cleavage system T protein (aminomethyltransferase): gcvT (C2U39_12810).
3. Dihydrolipoylprotein => Lipoylprotein. Dihydrolipoylprotein + NAD+ <=> Lipoylprotein + NADH + H+ (R03815, EC 1.8.1.4). Catalysed by dihydrolipoyl dehydrogenase: lpdA.
4. From the substrate of step 2: Glycine + Tetrahydrofolate => Ammonia + 5,10-Methylenetetrahydrofolate. Glycine + Tetrahydrofolate + NAD+ <=> 5,10-Methylenetetrahydrofolate + Ammonia + CO2 + NADH + H+ (R01221, EC 1.4.1.27). Catalysed by glycine cleavage system P protein (glycine dehydrogenase): C2U39_12800; dihydrolipoyl dehydrogenase: lpdA; glycine cleavage system T protein (aminomethyltransferase): gcvT; glycine cleavage system H protein: gcvH (C2U39_12805).

## Serine biosynthesis, glycerate-3P => serine (module M00020, complete in this genome)
1. 3-Phospho-D-glycerate => 3-Phosphonooxypyruvate. 3-Phospho-D-glycerate + NAD+ <=> 3-Phosphonooxypyruvate + NADH + H+ (R01513, EC 1.1.1.95). Catalysed by D-3-phosphoglycerate dehydrogenase / 2-oxoglutarate reductase: C2U39_05100, C2U39_13455.
2. 3-Phosphonooxypyruvate => O-Phospho-L-serine. O-Phospho-L-serine + 2-Oxoglutarate <=> 3-Phosphonooxypyruvate + L-Glutamate (R04173, EC 2.6.1.52). Catalysed by phosphoserine aminotransferase: C2U39_09190.
3. O-Phospho-L-serine => L-Serine. O-Phospho-L-serine + H2O <=> L-Serine + Orthophosphate (R00582, EC 3.1.3.3). Catalysed by phosphoserine phosphatase: serB (C2U39_19520).

## Pyruvate oxidation, pyruvate => acetyl-CoA (module M00307, complete in this genome)
1. Pyruvate + Thiamin diphosphate => 2-(alpha-Hydroxyethyl)thiamine diphosphate. Pyruvate + Thiamin diphosphate <=> 2-(alpha-Hydroxyethyl)thiamine diphosphate + CO2 (R00014, EC 1.2.4.1). Catalysed by pyruvate dehydrogenase E1 component: aceE (C2U39_02740).
2. 2-(alpha-Hydroxyethyl)thiamine diphosphate + Enzyme N6-(lipoyl)lysine <=> [Dihydrolipoyllysine-residue acetyltransferase] S-acetyldihydrolipoyllysine + Thiamin diphosphate (R03270, EC 1.2.4.1). Catalysed by pyruvate dehydrogenase E1 component: aceE.
3. [Dihydrolipoyllysine-residue acetyltransferase] S-acetyldihydrolipoyllysine => Acetyl-CoA + Enzyme N6-(dihydrolipoyl)lysine. Acetyl-CoA + Enzyme N6-(dihydrolipoyl)lysine <=> CoA + [Dihydrolipoyllysine-residue acetyltransferase] S-acetyldihydrolipoyllysine (R02569, EC 2.3.1.12). Catalysed by pyruvate dehydrogenase E2 component (dihydrolipoyllysine-residue acetyltransferase): aceF (C2U39_02745).
  Alternative to steps 1-3: Pyruvate => Acetyl-CoA. Pyruvate + CoA + NAD+ <=> Acetyl-CoA + CO2 + NADH + H+ (R00209, EC 1.2.1.104). Catalysed by pyruvate dehydrogenase E1 component: aceE; dihydrolipoyl dehydrogenase: lpdA; pyruvate dehydrogenase E2 component (dihydrolipoyllysine-residue acetyltransferase): aceF. Alternatively: 2 Reduced ferredoxin + Acetyl-CoA + CO2 + 2 H+ <=> 2 Oxidized ferredoxin + Pyruvate + CoA (R01196, EC 1.2.7.1). Catalysed by pyruvate-ferredoxin/flavodoxin oxidoreductase: nifJ (C2U39_07035). Alternatively: Pyruvate + CoA + Oxidized flavodoxin <=> Acetyl-CoA + CO2 + Reduced flavodoxin (R10866, EC 1.2.8.1). Catalysed by pyruvate-ferredoxin/flavodoxin oxidoreductase: nifJ.
4. Enzyme N6-(dihydrolipoyl)lysine => Enzyme N6-(lipoyl)lysine. Reaction R07618 (lpdA), as in step 6 of module M00009.

## Cysteine biosynthesis, serine => cysteine (module M00021, complete in this genome)
1. L-Serine => O-Acetyl-L-serine. L-Serine + Acetyl-CoA <=> O-Acetyl-L-serine + CoA (R00586, EC 2.3.1.30). Catalysed by serine O-acetyltransferase: C2U39_21180.
2. O-Acetyl-L-serine + Hydrogen sulfide => L-Cysteine. O-Acetyl-L-serine + Hydrogen sulfide <=> L-Cysteine + Acetate (R00897, EC 2.5.1.47). Catalysed by cysteine synthase: cysK (C2U39_15750).

## Phosphate acetyltransferase-acetate kinase pathway, acetyl-CoA => acetate (module M00579, complete in this genome)
1. Acetyl-CoA <=> Acetyl phosphate. Acetyl-CoA + Orthophosphate <=> CoA + Acetyl phosphate (R00230, EC 2.3.1.8). Catalysed by phosphate acetyltransferase: C2U39_18010.
2. Acetyl phosphate <=> Acetate. ATP + Acetate <=> ADP + Acetyl phosphate (R00315, EC 2.7.2.1). Catalysed by acetate kinase: C2U39_04315, C2U39_18005.

## Reductive pentose phosphate cycle (Calvin cycle) (module M00165, partly present)
1. CO2 + D-Ribulose 1,5-bisphosphate => 3-Phospho-D-glycerate. Reaction R00024. No gene is listed for this step.
2. 3-Phospho-D-glycerate <=> 3-Phospho-D-glyceroyl phosphate. Reaction R01512 (pgk), as in step 7 of module M00001.
3. 3-Phospho-D-glyceroyl phosphate <=> D-Glyceraldehyde 3-phosphate. Reaction R01061 (C2U39_05055, gap), as in step 6 of module M00001.
4. D-Glyceraldehyde 3-phosphate <=> Glycerone phosphate. Reaction R01015 (C2U39_05315, C2U39_11750), as in step 5 of module M00001.
5. D-Glyceraldehyde 3-phosphate + Glycerone phosphate <=> D-Fructose 1,6-bisphosphate. Reaction R01068 (C2U39_03575), as in step 4 of module M00001.
6. D-Fructose 1,6-bisphosphate => D-Fructose 6-phosphate. D-Fructose 1,6-bisphosphate + H2O <=> D-Fructose 6-phosphate + Orthophosphate (R00762, EC 3.1.3.11). Catalysed by fructose-1,6-bisphosphatase II: glpX (C2U39_01495); fructose-1,6-bisphosphatase I: C2U39_09770.
7. D-Fructose 6-phosphate + D-Glyceraldehyde 3-phosphate <=> D-Erythrose 4-phosphate + D-Xylulose 5-phosphate. Reaction R01067 (tkt), as in step 1 of module M00007.
8. D-Erythrose 4-phosphate + Glycerone phosphate => Sedoheptulose 1,7-bisphosphate. Sedoheptulose 1,7-bisphosphate <=> Glycerone phosphate + D-Erythrose 4-phosphate (R01829, EC 4.1.2.13). Catalysed by fructose-bisphosphate aldolase, class II: C2U39_03575.
9. From the product of step 7: D-Erythrose 4-phosphate + D-Fructose 6-phosphate <=> Sedoheptulose 7-phosphate + D-Glyceraldehyde 3-phosphate. Reaction R08575 (tal), as in step 2 of module M00007.
10. From the product of step 8: Sedoheptulose 1,7-bisphosphate => Sedoheptulose 7-phosphate. Reaction R01845. No gene is listed for this step.
11. Sedoheptulose 7-phosphate + D-Glyceraldehyde 3-phosphate <=> D-Ribose 5-phosphate + D-Xylulose 5-phosphate. Reaction R01641 (tkt), as in step 3 of module M00007.
12. D-Ribose 5-phosphate <=> D-Ribulose 5-phosphate. Reaction R01056. No gene is listed for this step.
13. From the product of step 11: D-Xylulose 5-phosphate <=> D-Ribulose 5-phosphate. Reaction R01529 (C2U39_05860), as in step 4 of module M00007.
14. D-Ribulose 5-phosphate => D-Ribulose 1,5-bisphosphate. ATP + D-Ribulose 5-phosphate <=> ADP + D-Ribulose 1,5-bisphosphate (R01523, EC 2.7.1.19). Catalysed by phosphoribulokinase: C2U39_17600.

## Reductive citrate cycle (Arnon-Buchanan cycle) (module M00173, partly present)
1. Acetyl-CoA <=> Pyruvate. Reaction R01196 (nifJ), as in the alternative to steps 1-3 of module M00307. Alternatively: Reaction R10866 (nifJ), as in the alternative to steps 1-3 of module M00307.
2. Pyruvate => Phosphoenolpyruvate. ATP + Pyruvate + H2O <=> AMP + Phosphoenolpyruvate + Orthophosphate (R00199, EC 2.7.9.2). Catalysed by pyruvate, water dikinase: C2U39_13245.
3. Phosphoenolpyruvate => Oxaloacetate. Orthophosphate + Oxaloacetate <=> H2O + Phosphoenolpyruvate + CO2 (R00345, EC 4.1.1.31). Catalysed by phosphoenolpyruvate carboxylase: C2U39_03395.
4. Oxaloacetate <=> (S)-Malate. Reaction R00342 (C2U39_19290), as in step 10 of module M00009.
5. (S)-Malate <=> Fumarate. Reaction R01082 (C2U39_11995, fumC), as in step 9 of module M00009.
6. Fumarate <=> Succinate. Reaction R02164 (C2U39_09375, sdhB, C2U39_09365, sdhD, C2U39_05730, C2U39_05725, C2U39_05720, C2U39_05715), as in step 8 of module M00009.
7. Succinate <=> Succinyl-CoA. Reaction R00405 (C2U39_09400, C2U39_09395), as in step 7 of module M00009.
8. Succinyl-CoA <=> 2-Oxoglutarate. Reaction R01197. No gene is listed for this step.
9. 2-Oxoglutarate <=> Isocitrate. Reaction R00267 (C2U39_15050), as in step 3 of module M00009.
10. Isocitrate => cis-Aconitate. Reaction R01900 (acnB), as in step 2 of module M00009.
11. cis-Aconitate => Citrate. Reaction R01325 (acnB), as in step 2 of module M00009.
12. Citrate => (3S)-Citryl-CoA. Reaction R01322. No gene is listed for this step.
13. (3S)-Citryl-CoA => Oxaloacetate + Acetyl-CoA. Reaction R00354. No gene is listed for this step.

## Formaldehyde assimilation, serine pathway (module M00346, partly present)
1. Glycine => L-Serine. 5,10-Methylenetetrahydrofolate + Glycine + H2O <=> Tetrahydrofolate + L-Serine (R00945, EC 2.1.2.1). Catalysed by glycine hydroxymethyltransferase: glyA (C2U39_05185).
2. L-Serine => Hydroxypyruvate. Reaction R00588. No gene is listed for this step.
3. Hydroxypyruvate => D-Glycerate. D-Glycerate + NAD+ <=> Hydroxypyruvate + NADH + H+ (R01388, EC 1.1.1.29). Catalysed by glycerate dehydrogenase: C2U39_05610.
4. D-Glycerate => 2-Phospho-D-glycerate. Reaction R08572. No gene is listed for this step.
5. 2-Phospho-D-glycerate <=> Phosphoenolpyruvate. Reaction R00658 (C2U39_03725), as in step 9 of module M00001.
6. Phosphoenolpyruvate => Oxaloacetate. Reaction R00345 (C2U39_03395), as in step 3 of module M00173.
7. Oxaloacetate <=> (S)-Malate. Reaction R00342 (C2U39_19290), as in step 10 of module M00009.
8. (S)-Malate => L-Malyl-CoA. Reaction R01256. No gene is listed for this step.
9. L-Malyl-CoA <=> Glyoxylate. Reaction R00473. No gene is listed for this step.
10. Glyoxylate => Glycine. Reaction R00588. No gene is listed for this step.

## Entner-Doudoroff pathway, glucose-6P => glyceraldehyde-3P + pyruvate (module M00008, partly present)
1. beta-D-Glucose 6-phosphate => D-Glucono-1,5-lactone 6-phosphate. Reaction R02736. No gene is listed for this step.
2. D-Glucono-1,5-lactone 6-phosphate => 6-Phospho-D-gluconate. D-Glucono-1,5-lactone 6-phosphate + H2O <=> 6-Phospho-D-gluconate (R02035, EC 3.1.1.31). Catalysed by 6-phosphogluconolactonase: C2U39_15130.
3. 6-Phospho-D-gluconate => 2-Dehydro-3-deoxy-6-phospho-D-gluconate. 6-Phospho-D-gluconate <=> 2-Dehydro-3-deoxy-6-phospho-D-gluconate + H2O (R02036, EC 4.2.1.12). Catalysed by phosphogluconate dehydratase: C2U39_00670.
4. 2-Dehydro-3-deoxy-6-phospho-D-gluconate <=> D-Glyceraldehyde 3-phosphate + Pyruvate (R05605, EC 4.1.2.14). Catalysed by 2-dehydro-3-deoxyphosphogluconate aldolase / (4S)-4-hydroxy-2-oxoglutarate aldolase: C2U39_00675.

## Further reactions
  Acetyl-CoA => Malonyl-CoA. ATP + Acetyl-CoA + HCO3- <=> ADP + Orthophosphate + Malonyl-CoA (R00742, EC 6.4.1.2). Catalysed by acetyl-CoA carboxylase, biotin carboxylase subunit: accC (C2U39_05135); acetyl-CoA carboxylase carboxyl transferase subunit alpha: C2U39_16505; acetyl-CoA carboxylase carboxyl transferase subunit beta: C2U39_13175; acetyl-CoA carboxylase biotin carboxyl carrier protein: C2U39_05140.
  3-Hydroxypropionyl-CoA => Propenoyl-CoA. 3-Hydroxypropionyl-CoA <=> Propenoyl-CoA + H2O (R03045, EC 4.2.1.17). Catalysed by 3-hydroxyacyl-CoA dehydrogenase / enoyl-CoA hydratase / 3-hydroxybutyryl-CoA epimerase: fadJ (C2U39_10495); 3-hydroxyacyl-CoA dehydrogenase / enoyl-CoA hydratase / 3-hydroxybutyryl-CoA epimerase / enoyl-CoA isomerase: fadB (C2U39_21410).
  Crotonoyl-CoA <=> (S)-3-Hydroxybutanoyl-CoA. (S)-3-Hydroxybutanoyl-CoA <=> Crotonoyl-CoA + H2O (R03026, EC 4.2.1.17). Catalysed by 3-hydroxyacyl-CoA dehydrogenase / enoyl-CoA hydratase / 3-hydroxybutyryl-CoA epimerase: fadJ; 3-hydroxyacyl-CoA dehydrogenase / enoyl-CoA hydratase / 3-hydroxybutyryl-CoA epimerase / enoyl-CoA isomerase: fadB.
  (S)-3-Hydroxybutanoyl-CoA <=> Acetoacetyl-CoA. (S)-3-Hydroxybutanoyl-CoA + NAD+ <=> Acetoacetyl-CoA + NADH + H+ (R01975, EC 1.1.1.35). Catalysed by 3-hydroxyacyl-CoA dehydrogenase / enoyl-CoA hydratase / 3-hydroxybutyryl-CoA epimerase: fadJ; 3-hydroxyacyl-CoA dehydrogenase / enoyl-CoA hydratase / 3-hydroxybutyryl-CoA epimerase / enoyl-CoA isomerase: fadB.
  Acetoacetyl-CoA <=> Acetyl-CoA. 2 Acetyl-CoA <=> CoA + Acetoacetyl-CoA (R00238, EC 2.3.1.9). Catalysed by acetyl-CoA C-acetyltransferase: C2U39_10430.
  Hydrogen peroxide => Oxygen. 2 Hydrogen peroxide <=> Oxygen + 2 H2O (R00009, EC 1.11.1.6). Catalysed by catalase: C2U39_20045.
  (S)-Malate <=> Pyruvate. (S)-Malate + NAD+ <=> Pyruvate + CO2 + NADH + H+ (R00214, EC 1.1.1.38). Catalysed by malate dehydrogenase (oxaloacetate-decarboxylating): C2U39_15150, C2U39_16105.
  Acetate => Acetyl-CoA. ATP + Acetate + CoA <=> AMP + Diphosphate + Acetyl-CoA (R00235, EC 6.2.1.1). Catalysed by acetyl-CoA synthetase: acs (C2U39_05150).
  10-Formyltetrahydrofolate => 5,10-Methenyltetrahydrofolate. 5,10-Methenyltetrahydrofolate + H2O <=> 10-Formyltetrahydrofolate + H+ (R01655, EC 3.5.4.9). Catalysed by methylenetetrahydrofolate dehydrogenase (NADP+) / methenyltetrahydrofolate cyclohydrolase: C2U39_12275.
  5,10-Methenyltetrahydrofolate => 5,10-Methylenetetrahydrofolate. 5,10-Methylenetetrahydrofolate + NADP+ <=> 5,10-Methenyltetrahydrofolate + NADPH (R01220, EC 1.5.1.5). Catalysed by methylenetetrahydrofolate dehydrogenase (NADP+) / methenyltetrahydrofolate cyclohydrolase: C2U39_12275.
  5,10-Methylenetetrahydrofolate => 5-Methyltetrahydrofolate. 5-Methyltetrahydrofolate + NAD+ <=> 5,10-Methylenetetrahydrofolate + NADH + H+ (R07168, EC 1.5.1.54). Catalysed by methylenetetrahydrofolate reductase (NADH): metF (C2U39_02085).
  3-Oxopropanoate => Acetyl-CoA. 3-Oxopropanoate + CoA + NAD+ <=> Acetyl-CoA + CO2 + NADH + H+ (R00705, EC 1.2.1.18, 1.2.1.27). Catalysed by malonate-semialdehyde dehydrogenase (acetylating) / methylmalonate-semialdehyde dehydrogenase: mmsA (C2U39_00460), mmsA (C2U39_09930).
  3-Oxopropanoate => Acetyl-CoA. 3-Oxopropanoate + CoA + NADP+ <=> Acetyl-CoA + CO2 + NADPH + H+ (R00706, EC 1.2.1.18). Catalysed by malonate-semialdehyde dehydrogenase (acetylating) / methylmalonate-semialdehyde dehydrogenase: mmsA.
  Oxaloacetate => Phosphoenolpyruvate. ATP + Oxaloacetate <=> ADP + Phosphoenolpyruvate + CO2 (R00341, EC 4.1.1.49). Catalysed by phosphoenolpyruvate carboxykinase (ATP): pckA (C2U39_03195).
  (S)-Malate <=> Pyruvate + CO2. (S)-Malate + NADP+ <=> Pyruvate + CO2 + NADPH + H+ (R00216, EC 1.1.1.40). Catalysed by malate dehydrogenase (oxaloacetate-decarboxylating)(NADP+): C2U39_20865.
  D-Ribose 5-phosphate <=> 5-Phospho-alpha-D-ribose 1-diphosphate. ATP + D-Ribose 5-phosphate <=> AMP + 5-Phospho-alpha-D-ribose 1-diphosphate (R01049, EC 2.7.6.1). Catalysed by ribose-phosphate pyrophosphokinase: C2U39_06160.
  Isocitrate => Glyoxylate. Isocitrate <=> Succinate + Glyoxylate (R00479, EC 4.1.3.1). Catalysed by isocitrate/methylisocitrate lyase: C2U39_14130.
  Crotonoyl-CoA => Butanoyl-CoA. Butanoyl-CoA + NAD+ <=> Crotonoyl-CoA + NADH + H+ (R01171, EC 1.3.1.44). Catalysed by enoyl-[acyl-carrier protein] reductase / trans-2-enoyl-CoA reductase (NAD+): C2U39_08215, C2U39_22475.
  2-Oxoglutarate => Succinyl-CoA. 2-Oxoglutarate + CoA + NAD+ <=> Succinyl-CoA + CO2 + NADH + H+ (R08549, EC 1.2.1.105). Catalysed by 2-oxoglutarate dehydrogenase E1 component: C2U39_09385; dihydrolipoyl dehydrogenase: lpdA; 2-oxoglutarate dehydrogenase E2 component (dihydrolipoamide succinyltransferase): C2U39_09390.
  alpha-D-Glucose 6-phosphate <=> beta-D-Fructose 6-phosphate (R02740, EC 5.3.1.9). Catalysed by glucose-6-phosphate isomerase: C2U39_21110.
  L-Serine => Ammonia + Pyruvate. L-Serine <=> Pyruvate + Ammonia (R00220, EC 4.3.1.17, 4.3.1.19). Catalysed by L-serine dehydratase: C2U39_10400, C2U39_10410; threonine dehydratase: ilvA (C2U39_20900).
  Ammonia => Carbamoyl phosphate. ATP + Ammonia + HCO3- <=> ADP + Carbamoyl phosphate + H2O (R00150, EC 2.7.2.2). Catalysed by carbamate kinase: arcC (C2U39_20530).
  D-Gluconic acid => 6-Phospho-D-gluconate. ATP + D-Gluconic acid <=> ADP + 6-Phospho-D-gluconate (R01737, EC 2.7.1.12). Catalysed by gluconokinase: idnK (C2U39_00665).
  Formaldehyde => Formate. S-Formylglutathione + H2O <=> Formate + Glutathione (R00527, EC 3.1.2.12). Catalysed by S-formylglutathione hydrolase: fghA (C2U39_00055).
  Formaldehyde => Formate. S-(Hydroxymethyl)glutathione + NAD+ <=> S-Formylglutathione + NADH + H+ (R06983, EC 1.1.1.284). Catalysed by S-(hydroxymethyl)glutathione dehydrogenase / alcohol dehydrogenase: C2U39_00060.

## Modules complete in this genome
  Serine biosynthesis, glycerate-3P => serine (M00020)
  Cysteine biosynthesis, serine => cysteine (M00021)
  Citrate cycle, first carbon oxidation, oxaloacetate => 2-oxoglutarate (M00010)
  Citrate cycle, second carbon oxidation, 2-oxoglutarate => oxaloacetate (M00011)
  Glyoxylate cycle (M00012)
  Glycolysis, core module involving three-carbon compounds (M00002)
  PRPP biosynthesis, ribose-5P => PRPP (M00005)
  Glycolysis (Embden-Meyerhof pathway), glucose => pyruvate (M00001)
  Pentose phosphate pathway, non-oxidative phase, fructose-6P => ribose-5P (M00007)
  Citrate cycle (TCA cycle, Krebs cycle) (M00009)
  Glycine cleavage system (M00621)
  Phosphate acetyltransferase-acetate kinase pathway, acetyl-CoA => acetate (M00579)
  CAM (Crassulacean acid metabolism), dark (M00168)
  Pyruvate oxidation, pyruvate => acetyl-CoA (M00307)
  Methylcitrate cycle (M00982)
